One subsystem of AGORA2 Clostridium perfringens NCTC 8239, a genome-scale metabolic model of Clostridium perfringens NCTC 8239, version 2.01: 19 reactions and 29 genes.

reaction | equation | compartment | EC | gene rule | PMID
Allose 6-phosphate isomerase | D-Allose 6-phosphate ⇌ Allulose 6-phosphate | cytosol | 5.3.1.6 | WP_003472025.1 | -
ATP:erythritol 4-phosphotransferase | ATP + Erythritol ⇌ ADP + D-Erythritol 4-phosphate | cytosol | - | AC7_RS09360 or glpK [WP_003456800.1] | -
D-Fructose 1-Phosphate D-Glyceraldehyde-3-Phosphate-Lyase | D-Fructose 1-phosphate ⇌ Dihydroxyacetone phosphate + D-Glyceraldehyde | cytosol | 4.1.2.13 | AC7_RS11775 | -
Triokinase | ATP + D-Glyceraldehyde → ADP + Glyceraldehyde 3-phosphate + H+ | cytosol | 2.7.1.28 | WP_003465955.1 or AC7_RS04215 | -
Fructose-2, 6-Bisphosphate 2-Phosphatase | beta-D-fructofuranose 2,6-bisphosphate(4-) + H2O → D-Fructose 6-phosphate + phosphate | cytosol | 3.1.3.46 | AC7_RS00820 or AC7_RS00825 | -
ADP:D-fructose-6-phosphate 1-phosphotransferase | ADP + D-Fructose 6-phosphate ⇌ AMP + D-Fructose 1,6-bisphosphate + H+ | cytosol | - | WP_042268260.1 or AC7_RS12740 | -
ITP:D-fructose-6-phosphate 1-phosphotransferase | D-Fructose 6-phosphate + ITP(3-) ⇌ D-Fructose 1,6-bisphosphate + H+ + IDP(3-) | cytosol | - | WP_003472595.1 or AC7_RS11725 | -
Mannose-6-Phosphate Isomerase | D-Mannose 6-phosphate ⇌ D-Fructose 6-phosphate | cytosol | 5.3.1.8 | AC7_RS12130 or manA [WP_003462511.1] | -
UTP:D-Fructose-6-Phosphate 1-Phosphotransferase | D-Fructose 6-phosphate + UTP → D-Fructose 1,6-bisphosphate + H+ + UDP | cytosol | - | AC7_RS11725 or WP_003472595.1 | -
L-fucose isomerase | L-fucose ⇌ L-fuculose | cytosol | 5.3.1.25 | AC7_RS03495 or WP_003477484.1 | -
L-fuculokinase | ATP + L-fuculose → ADP + L-Fuculose 1-phosphate + H+ | cytosol | 2.7.1.51 | AC7_RS03490 | -
Fucokinase | ATP + L-fucose → ADP + L-Fucose 1-phosphate + H+ | cytosol | 2.7.1.52 | AC7_RS04625 or WP_003457680.1 | -
Hexokinase (D-Mannose:ATP) | ATP + D-Mannose → ADP + H+ + D-Mannose 6-phosphate | cytosol | 2.7.1.1, 2.7.1.7 | - | -
mannose-1-phosphate guanylyltransferase | GTP + H+ + D-Mannose 1-phosphate → GDP-alpha-D-mannose(2-) + Diphosphate | cytosol | 2.7.7.13 | (AC7_RS06515 or WP_003457862.1) or (AC7_RS06515 or WP_003457862.1) | -
Alpha-galactosidase (EC 3.2.1.22) | H2O + mannotriose (beta-1,4) ⇌ D-Galactose + Melibiose | cytosol | 3.2.1.22 | AC7_RS04985 or AC7_RS05545 or WP_003471467.1 or WP_003471514.1 | -
salicylaldehyde:NAD+ oxidoreductase | H2O + NAD+ + Salicylaldehyde ⇌ 2 H+ + NADH + Salicylic acid, o-Hydroxybenzoic acid | cytosol | - | WP_003471009.1 or AC7_RS00590 | -
xylose isomerase | D-glucose ⇌ D-Fructose | cytosol | 5.3.1.5 | AC7_RS06725 or WP_003462349.1 | -
Hexokinase (D-Fructose:ATP) | ATP + D-Fructose → ADP + D-Fructose 6-phosphate + H+ | cytosol | 2.7.1.1, 2.7.1.4 | - | -
UTP:D-Tagatose 6-phosphate 1-phosphotransferase | D-Tagatose 6-phosphate + UTP ⇌ H+ + D-Tagatose 1,6-biphosphate + UDP | cytosol | - | WP_003472595.1 or AC7_RS11725 | -

Genes: WP_042268260.1, AC7_RS12740, WP_003472025.1, AC7_RS09360, glpK, AC7_RS11775, AC7_RS00820, AC7_RS00825, AC7_RS03495, WP_003477484.1, AC7_RS03490, AC7_RS04625, WP_003457680.1, WP_003472595.1, AC7_RS11725, AC7_RS06515, WP_003457862.1, AC7_RS12130, manA, AC7_RS04985, AC7_RS05545, WP_003471467.1, WP_003471514.1, WP_003471009.1, AC7_RS00590, WP_003465955.1, AC7_RS04215, AC7_RS06725, WP_003462349.1

Subsystem: Fructose and mannose metabolism